One subsystem of AGORA2 Escherichia coli O55 H7 str 3256 97, a genome-scale metabolic model of Escherichia coli O55 H7 str 3256 97, version 2.01: 1131 reactions (part 5 of 5).

917. Glucuronate transport in via proton symport SKF 104557 Carbamyl Glucuronide, periplasmatic
   H+ [periplasm] + SKF 104557 Carbamyl Glucuronide [periplasm] → H+ [cytosol] + SKF 104557 Carbamyl Glucuronide [cytosol]

918. beta-glucuronidase reaction product export SKF 104557  (N-Despropyl Ropinirole), periplasmatic
   SKF 104557 (N-Despropyl Ropinirole) [cytosol] → SKF 104557 (N-Despropyl Ropinirole) [periplasm]

919. SKF 104557  (N-Despropyl Ropinirole) diffusion extracellular to periplasm
   SKF 104557 (N-Despropyl Ropinirole) [extracellular space] ⇌ SKF 104557 (N-Despropyl Ropinirole) [periplasm]

920. SKF 96990 Glucuronide diffusion extracellular to periplasm
   SKF 96990 Glucuronide [extracellular space] ⇌ SKF 96990 Glucuronide [periplasm]

921. Glucuronate transport in via proton symport SKF 96990 Glucuronide, periplasmatic
   H+ [periplasm] + SKF 96990 Glucuronide [periplasm] → H+ [cytosol] + SKF 96990 Glucuronide [cytosol]

922. beta-glucuronidase reaction product export SKF 96990, periplasmatic
   SKF 96990 [cytosol] → SKF 96990 [periplasm]

923. SKF 96990 diffusion extracellular to periplasm
   SKF 96990 [extracellular space] ⇌ SKF 96990 [periplasm]

924. SKF 89124 Glucuronide diffusion extracellular to periplasm
   SKF 89124 Glucuronide [extracellular space] ⇌ SKF 89124 Glucuronide [periplasm]

925. Glucuronate transport in via proton symport SKF 89124 Glucuronide, periplasmatic
   H+ [periplasm] + SKF 89124 Glucuronide [periplasm] → H+ [cytosol] + SKF 89124 Glucuronide [cytosol]

926. beta-glucuronidase reaction product export Hydroxy Ropinirole, periplasmatic
   Hydroxy Ropinirole [cytosol] → Hydroxy Ropinirole [periplasm]

927. Hydroxy Ropinirole diffusion extracellular to periplasm
   Hydroxy Ropinirole [extracellular space] ⇌ Hydroxy Ropinirole [periplasm]

928. rosuvastatin-glucuronide diffusion extracellular to periplasm
   rosuvastatin-glucuronide [extracellular space] ⇌ rosuvastatin-glucuronide [periplasm]

929. Glucuronate transport in via proton symport rosuvastatin-glucuronide, periplasmatic
   H+ [periplasm] + rosuvastatin-glucuronide [periplasm] → H+ [cytosol] + rosuvastatin-glucuronide [cytosol]

930. beta-glucuronidase reaction product export rosuvastatin, periplasmatic
   rosuvastatin [cytosol] → rosuvastatin [periplasm]

931. rosuvastatin diffusion extracellular to periplasm
   rosuvastatin [extracellular space] ⇌ rosuvastatin [periplasm]

932. R-6-Hydroxywarfarin Glucuronate diffusion extracellular to periplasm
   R-6-Hydroxywarfarin Glucuronate [extracellular space] ⇌ R-6-Hydroxywarfarin Glucuronate [periplasm]

933. Glucuronate transport in via proton symport R-6-Hydroxywarfarin Glucuronate, periplasmatic
   R-6-Hydroxywarfarin Glucuronate [periplasm] + H+ [periplasm] → R-6-Hydroxywarfarin Glucuronate [cytosol] + H+ [cytosol]

934. beta-glucuronidase reaction product export R-6-Hydroxywarfarin, periplasmatic
   R-6-Hydroxywarfarin [cytosol] → R-6-Hydroxywarfarin [periplasm]

935. R-6-Hydroxywarfarin diffusion extracellular to periplasm
   R-6-Hydroxywarfarin [extracellular space] ⇌ R-6-Hydroxywarfarin [periplasm]

936. R-7-Hydroxy Warfarin Glucuronate diffusion extracellular to periplasm
   R-7-Hydroxy Warfarin Glucuronate [extracellular space] ⇌ R-7-Hydroxy Warfarin Glucuronate [periplasm]

937. Glucuronate transport in via proton symport R-7-Hydroxy Warfarin Glucuronate, periplasmatic
   R-7-Hydroxy Warfarin Glucuronate [periplasm] + H+ [periplasm] → R-7-Hydroxy Warfarin Glucuronate [cytosol] + H+ [cytosol]

938. beta-glucuronidase reaction product export R-7-Hydroxywarfarin, periplasmatic
   R-7-Hydroxywarfarin [cytosol] → R-7-Hydroxywarfarin [periplasm]

939. R-7-Hydroxywarfarin diffusion extracellular to periplasm
   R-7-Hydroxywarfarin [extracellular space] ⇌ R-7-Hydroxywarfarin [periplasm]

940. R-8-Hydroxywarfarin Glucuronate diffusion extracellular to periplasm
   R-8-Hydroxywarfarin Glucuronate [extracellular space] ⇌ R-8-Hydroxywarfarin Glucuronate [periplasm]

941. Glucuronate transport in via proton symport R-8-Hydroxywarfarin Glucuronate, periplasmatic
   R-8-Hydroxywarfarin Glucuronate [periplasm] + H+ [periplasm] → R-8-Hydroxywarfarin Glucuronate [cytosol] + H+ [cytosol]

942. beta-glucuronidase reaction product export R-8-Hydroxywarfarin, periplasmatic
   R-8-Hydroxywarfarin [cytosol] → R-8-Hydroxywarfarin [periplasm]

943. R-8-Hydroxywarfarin diffusion extracellular to periplasm
   R-8-Hydroxywarfarin [extracellular space] ⇌ R-8-Hydroxywarfarin [periplasm]

944. Salicin diffusion extracellular to periplasm
   Salicin [extracellular space] ⇌ Salicin [periplasm]

945. salicin transport via PEP:Pyr PTS, periplasmatic
   Phosphoenolpyruvate [cytosol] + Salicin [periplasm] → Pyruvate [cytosol] + Salicin 6-phosphate [cytosol]

946. D-glucitol diffusion extracellular to periplasm
   D-glucitol [extracellular space] ⇌ D-glucitol [periplasm]

947. D sorbitol transport via PEPPyr PTS, periplasmatic
   Phosphoenolpyruvate [cytosol] + D-glucitol [periplasm] → Pyruvate [cytosol] + D-Sorbitol 6-phosphate [cytosol]

948. beta-glucuronidase reaction product export Sb-611855 (Intermediate Of M3), periplasmatic
   Sb-611855 (Intermediate Of M3) [cytosol] → Sb-611855 (Intermediate Of M3) [periplasm]

949. Sb-611855 (Intermediate Of M3) diffusion extracellular to periplasm
   Sb-611855 (Intermediate Of M3) [extracellular space] ⇌ Sb-611855 (Intermediate Of M3) [periplasm]

950. beta-glucuronidase reaction product export Sb_Y (Intermediate Of M4), periplasmatic
   Sb_Y (Intermediate Of M4) [cytosol] → Sb_Y (Intermediate Of M4) [periplasm]

951. Sb_Y (Intermediate Of M4) diffusion extracellular to periplasm
   Sb_Y (Intermediate Of M4) [extracellular space] ⇌ Sb_Y (Intermediate Of M4) [periplasm]

952. SCH 488128 diffusion extracellular to periplasm
   SCH 488128 [extracellular space] ⇌ SCH 488128 [periplasm]

953. Glucuronate transport in via proton symport SCH 488128, periplasmatic
   H+ [periplasm] + SCH 488128 [periplasm] → H+ [cytosol] + SCH 488128 [cytosol]

954. SCH 57871 Glucuronide diffusion extracellular to periplasm
   SCH 57871 Glucuronide [extracellular space] ⇌ SCH 57871 Glucuronide [periplasm]

955. Glucuronate transport in via proton symport SCH 57871 Glucuronide, periplasmatic
   H+ [periplasm] + SCH 57871 Glucuronide [periplasm] → H+ [cytosol] + SCH 57871 Glucuronide [cytosol]

956. beta-glucuronidase reaction product export SCH 57871, periplasmatic
   SCH 57871 [cytosol] → SCH 57871 [periplasm]

957. SCH 57871 diffusion extracellular to periplasm
   SCH 57871 [extracellular space] ⇌ SCH 57871 [periplasm]

958. selenite diffusion extracellular to periplasm
   selenite [extracellular space] ⇌ selenite [periplasm]

959. selenate diffusion extracellular to periplasm
   selenate [extracellular space] ⇌ selenate [periplasm]

960. D-serine diffusion extracellular to periplasm
   D-serine [extracellular space] ⇌ D-serine [periplasm]

961. d_Serine transport via proton symport, periplasmatic
   H+ [periplasm] + D-serine [periplasm] ⇌ H+ [cytosol] + D-serine [cytosol]

962. L-serine diffusion extracellular to periplasm
   L-serine [extracellular space] ⇌ L-serine [periplasm]

963. Major Facilitator (Mfs) Tcdb:2.A.18.8.1, periplasmatic
   H+ [periplasm] + L-serine [periplasm] → H+ [cytosol] + L-serine [cytosol]

964. Major Facilitator (Mfs) Tcdb:2.A.1.44.1, periplasmatic
   L-serine [periplasm] ⇌ L-serine [cytosol]

965. Nw 1689 Acyl Glucuronide diffusion extracellular to periplasm
   Nw 1689 Acyl Glucuronide [extracellular space] ⇌ Nw 1689 Acyl Glucuronide [periplasm]

966. Glucuronate transport in via proton symport Nw 1689 Acyl Glucuronide, periplasmatic
   H+ [periplasm] + Nw 1689 Acyl Glucuronide [periplasm] → H+ [cytosol] + Nw 1689 Acyl Glucuronide [cytosol]

967. beta-glucuronidase reaction product export Nw 1689 (N-Dealkylated Safinamide), periplasmatic
   Nw 1689 (N-Dealkylated Safinamide) [cytosol] → Nw 1689 (N-Dealkylated Safinamide) [periplasm]

968. Nw 1689 (N-Dealkylated Safinamide) diffusion extracellular to periplasm
   Nw 1689 (N-Dealkylated Safinamide) [extracellular space] ⇌ Nw 1689 (N-Dealkylated Safinamide) [periplasm]

969. Sulfathiazole Glucuronide diffusion extracellular to periplasm
   Sulfathiazole Glucuronide [extracellular space] ⇌ Sulfathiazole Glucuronide [periplasm]

970. Glucuronate transport in via proton symport Sulfathiazole Glucuronide, periplasmatic
   H+ [periplasm] + Sulfathiazole Glucuronide [periplasm] → H+ [cytosol] + Sulfathiazole Glucuronide [cytosol]

971. beta-glucuronidase reaction product export Sulfathiazole, periplasmatic
   Sulfathiazole [cytosol] → Sulfathiazole [periplasm]

972. Sulfathiazole diffusion extracellular to periplasm
   Sulfathiazole [extracellular space] ⇌ Sulfathiazole [periplasm]

973. Siroheme diffusion extracellular to periplasm
   Siroheme [extracellular space] ⇌ Siroheme [periplasm]

974. Siroheme transport via ABC system, periplasmatic
   ATP [cytosol] + H2O [cytosol] + Siroheme [periplasm] → ADP [cytosol] + H+ [cytosol] + phosphate [cytosol] + Siroheme [cytosol]

975. simvastatin-acyl-glucuronide diffusion extracellular to periplasm
   simvastatin-acyl-glucuronide [extracellular space] ⇌ simvastatin-acyl-glucuronide [periplasm]

976. Glucuronate transport in via proton symport simvastatin-acyl-glucuronide, periplasmatic
   H+ [periplasm] + simvastatin-acyl-glucuronide [periplasm] → H+ [cytosol] + simvastatin-acyl-glucuronide [cytosol]

977. 2-Sulfamoylacetylphenol Glucuronide diffusion extracellular to periplasm
   2-Sulfamoylacetylphenol Glucuronide [extracellular space] ⇌ 2-Sulfamoylacetylphenol Glucuronide [periplasm]

978. Glucuronate transport in via proton symport 2-Sulfamoylacetylphenol Glucuronide, periplasmatic
   H+ [periplasm] + 2-Sulfamoylacetylphenol Glucuronide [periplasm] → H+ [cytosol] + 2-Sulfamoylacetylphenol Glucuronide [cytosol]

979. beta-glucuronidase reaction product export 2-Sulfamoylacetylphenol, periplasmatic
   2-Sulfamoylacetylphenol [cytosol] → 2-Sulfamoylacetylphenol [periplasm]

980. 2-Sulfamoylacetylphenol diffusion extracellular to periplasm
   2-Sulfamoylacetylphenol [extracellular space] ⇌ 2-Sulfamoylacetylphenol [periplasm]

981. beta-glucuronidase reaction product export simvastatin dihydroxy acid form, periplasmatic
   simvastatin dihydroxy acid form [cytosol] → simvastatin dihydroxy acid form [periplasm]

982. simvastatin dihydroxy acid form diffusion extracellular to periplasm
   simvastatin dihydroxy acid form [extracellular space] ⇌ simvastatin dihydroxy acid form [periplasm]

983. SN38 glucuronide diffusion extracellular to periplasm
   SN38 glucuronide [extracellular space] ⇌ SN38 glucuronide [periplasm]

984. Glucuronate transport in via proton symport SN38 glucuronide, periplasmatic
   H+ [periplasm] + SN38 glucuronide [periplasm] → H+ [cytosol] + SN38 glucuronide [cytosol]

985. beta-glucuronidase reaction product export SN-38 (active metabolite of irinotecan), periplasmatic
   SN-38 [cytosol] → SN-38 [periplasm]

986. SN-38 diffusion extracellular to periplasm
   SN-38 [extracellular space] ⇌ SN-38 [periplasm]

987. sulfate diffusion extracellular to periplasm
   sulfate [extracellular space] ⇌ sulfate [periplasm]

988. sulfate transport in via proton symport, periplasmatic
   H+ [periplasm] + sulfate [periplasm] ⇌ H+ [cytosol] + sulfate [cytosol]

989. sulfate transport via ABC system, periplasmatic, EC 3.6.3.25
   ATP [cytosol] + H2O [cytosol] + sulfate [periplasm] → ADP [cytosol] + H+ [cytosol] + phosphate [cytosol] + sulfate [cytosol]

990. Spermidine diffusion extracellular to periplasm
   Spermidine [extracellular space] ⇌ Spermidine [periplasm]

991. spermidine transport via ABC system, periplasmatic, EC 3.6.3.31
   ATP [cytosol] + H2O [cytosol] + Spermidine [periplasm] → ADP [cytosol] + H+ [cytosol] + phosphate [cytosol] + Spermidine [cytosol]

992. Sulfinpyrazone Glucuronide diffusion extracellular to periplasm
   Sulfinpyrazone Glucuronide [extracellular space] ⇌ Sulfinpyrazone Glucuronide [periplasm]

993. Glucuronate transport in via proton symport Sulfinpyrazone Glucuronide, periplasmatic
   H+ [periplasm] + Sulfinpyrazone Glucuronide [periplasm] → H+ [cytosol] + Sulfinpyrazone Glucuronide [cytosol]

994. Sulfinpyrazone Sulfone Glucuronide diffusion extracellular to periplasm
   Sulfinpyrazone Sulfone Glucuronide [extracellular space] ⇌ Sulfinpyrazone Sulfone Glucuronide [periplasm]

995. Glucuronate transport in via proton symport Sulfinpyrazone Sulfone Glucuronide, periplasmatic
   H+ [periplasm] + Sulfinpyrazone Sulfone Glucuronide [periplasm] → H+ [cytosol] + Sulfinpyrazone Sulfone Glucuronide [cytosol]

996. beta-glucuronidase reaction product export Sulfinpyrazone Sulfone, periplasmatic
   Sulfinpyrazone Sulfone [cytosol] → Sulfinpyrazone Sulfone [periplasm]

997. Sulfinpyrazone Sulfone diffusion extracellular to periplasm
   Sulfinpyrazone Sulfone [extracellular space] ⇌ Sulfinpyrazone Sulfone [periplasm]

998. beta-glucuronidase reaction product export Sulfinpyrazone, periplasmatic
   Sulfinpyrazone [cytosol] → Sulfinpyrazone [periplasm]

999. Sulfinpyrazone diffusion extracellular to periplasm
   Sulfinpyrazone [extracellular space] ⇌ Sulfinpyrazone [periplasm]

1000. Sitagliptin M3 (Ether Glucuronide Conjugate Of A Hydroxylated Derivative) diffusion extracellular to periplasm
   Sitagliptin M3 (Ether Glucuronide Conjugate Of A Hydroxylated Derivative) [extracellular space] ⇌ Sitagliptin M3 (Ether Glucuronide Conjugate Of A Hydroxylated Derivative) [periplasm]

1001. Glucuronate transport in via proton symport Sitagliptin M3 (Ether Glucuronide Conjugate Of A Hydroxylated Derivative), periplasm... <Preview truncated at 128 characters>
   H+ [periplasm] + Sitagliptin M3 (Ether Glucuronide Conjugate Of A Hydroxylated Derivative) [periplasm] → H+ [cytosol] + Sitagliptin M3 (Ether Glucuronide Conjugate Of A Hydroxylated Derivative) [cytosol]

1002. Sitagliptin M4 (N-Carbomyl Glucuronide Conjugate) diffusion extracellular to periplasm
   Sitagliptin M4 (N-Carbomyl Glucuronide Conjugate) [extracellular space] ⇌ Sitagliptin M4 (N-Carbomyl Glucuronide Conjugate) [periplasm]

1003. Glucuronate transport in via proton symport Sitagliptin M4 (N-Carbomyl Glucuronide Conjugate), periplasmatic
   H+ [periplasm] + Sitagliptin M4 (N-Carbomyl Glucuronide Conjugate) [periplasm] → H+ [cytosol] + Sitagliptin M4 (N-Carbomyl Glucuronide Conjugate) [cytosol]

1004. beta-glucuronidase reaction product export Sitagliptin, periplasmatic
   Sitagliptin [cytosol] → Sitagliptin [periplasm]

1005. Sitagliptin diffusion extracellular to periplasm
   Sitagliptin [extracellular space] ⇌ Sitagliptin [periplasm]

1006. Sucrose diffusion extracellular to periplasm
   Sucrose [extracellular space] ⇌ Sucrose [periplasm]

1007. sucrose transport via PEP:Pyr PTS, periplasmatic
   Phosphoenolpyruvate [cytosol] + Sucrose [periplasm] → Pyruvate [cytosol] + Sucrose 6-phosphate [cytosol]

1008. sulfoacetate diffusion extracellular to periplasm
   sulfoacetate [extracellular space] ⇌ sulfoacetate [periplasm]

1009. sulfoacetate transport via ABC system, periplasmatic
   ATP [cytosol] + H2O [cytosol] + sulfoacetate [periplasm] → ADP [cytosol] + H+ [cytosol] + phosphate [cytosol] + sulfoacetate [cytosol]

1010. S-4-Hydroxywarfarin Glucuronate diffusion extracellular to periplasm
   S-4-Hydroxywarfarin Glucuronate [extracellular space] ⇌ S-4-Hydroxywarfarin Glucuronate [periplasm]

1011. Glucuronate transport in via proton symport S-4-Hydroxywarfarin Glucuronate, periplasmatic
   S-4-Hydroxywarfarin Glucuronate [periplasm] + H+ [periplasm] → S-4-Hydroxywarfarin Glucuronate [cytosol] + H+ [cytosol]

1012. beta-glucuronidase reaction product export S-4-Hydroxywarfarin, periplasmatic
   S-4-Hydroxywarfarin [cytosol] → S-4-Hydroxywarfarin [periplasm]

1013. S-4-Hydroxywarfarin diffusion extracellular to periplasm
   S-4-Hydroxywarfarin [extracellular space] ⇌ S-4-Hydroxywarfarin [periplasm]

1014. S-6-Hydroxywarfarin Glucuronate diffusion extracellular to periplasm
   S-6-Hydroxywarfarin Glucuronate [extracellular space] ⇌ S-6-Hydroxywarfarin Glucuronate [periplasm]

1015. Glucuronate transport in via proton symport S-6-Hydroxywarfarin Glucuronate, periplasmatic
   S-6-Hydroxywarfarin Glucuronate [periplasm] + H+ [periplasm] → S-6-Hydroxywarfarin Glucuronate [cytosol] + H+ [cytosol]

1016. beta-glucuronidase reaction product export S-6-Hydroxywarfarin, periplasmatic
   S-6-Hydroxywarfarin [cytosol] → S-6-Hydroxywarfarin [periplasm]

1017. S-6-Hydroxywarfarin diffusion extracellular to periplasm
   S-6-Hydroxywarfarin [extracellular space] ⇌ S-6-Hydroxywarfarin [periplasm]

1018. D-Tagaturonate diffusion extracellular to periplasm
   D-Tagaturonate [extracellular space] ⇌ D-Tagaturonate [periplasm]

1019. D-Tagaturonate transport via ABC system, periplasmatic
   ATP [cytosol] + H2O [cytosol] + D-Tagaturonate [periplasm] → ADP [cytosol] + H+ [cytosol] + phosphate [cytosol] + D-Tagaturonate [cytosol]

1020. N-(2-Methyl-3-Chlorophenyl)-Anthranilic Acid diffusion extracellular to periplasm
   N-(2-Methyl-3-Chlorophenyl)-Anthranilic Acid [extracellular space] ⇌ N-(2-Methyl-3-Chlorophenyl)-Anthranilic Acid [periplasm]

1021. Glucuronate transport in via proton symport N-(2-Methyl-3-Chlorophenyl)-Anthranilic Acid, periplasmatic
   H+ [periplasm] + N-(2-Methyl-3-Chlorophenyl)-Anthranilic Acid [periplasm] → H+ [cytosol] + N-(2-Methyl-3-Chlorophenyl)-Anthranilic Acid [cytosol]

1022. Taurine diffusion extracellular to periplasm
   Taurine [extracellular space] ⇌ Taurine [periplasm]

1023. taurine transport via ABC system, periplasmatic, EC 3.6.3.36
   ATP [cytosol] + H2O [cytosol] + Taurine [periplasm] → ADP [cytosol] + H+ [cytosol] + phosphate [cytosol] + Taurine [cytosol]

1024. Troglitazone Glucuronide diffusion extracellular to periplasm
   Troglitazone Glucuronide [extracellular space] ⇌ Troglitazone Glucuronide [periplasm]

1025. Glucuronate transport in via proton symport Troglitazone Glucuronide, periplasmatic
   H+ [periplasm] + Troglitazone Glucuronide [periplasm] → H+ [cytosol] + Troglitazone Glucuronide [cytosol]

1026. beta-glucuronidase reaction product export Troglitazone, periplasmatic
   Troglitazone [cytosol] → Troglitazone [periplasm]

1027. Troglitazone diffusion extracellular to periplasm
   Troglitazone [extracellular space] ⇌ Troglitazone [periplasm]

1028. Tetrahydrofolate secretion, periplasmatic
   5,6,7,8-Tetrahydrofolate [cytosol] → 5,6,7,8-Tetrahydrofolate [periplasm]

1029. 5,6,7,8-Tetrahydrofolate diffusion extracellular to periplasm
   5,6,7,8-Tetrahydrofolate [extracellular space] ⇌ 5,6,7,8-Tetrahydrofolate [periplasm]

1030. Thiamin diffusion extracellular to periplasm
   Thiamin [extracellular space] ⇌ Thiamin [periplasm]

1031. thiamine transport via ABC system, periplasmatic
   ATP [cytosol] + H2O [cytosol] + Thiamin [periplasm] → ADP [cytosol] + H+ [cytosol] + phosphate [cytosol] + Thiamin [cytosol]

1032. Thiamine export via diffusion, periplasmatic
   Thiamin [cytosol] → Thiamin [periplasm]

1033. L-threonine diffusion extracellular to periplasm
   L-threonine [extracellular space] ⇌ L-threonine [periplasm]

1034. L-threonine reversible transport via proton symport, periplasmatic
   H+ [periplasm] + L-threonine [periplasm] ⇌ H+ [cytosol] + L-threonine [cytosol]

1035. beta-glucuronidase reaction product export thiomethyl-sulphoxide-conjugate-acetaminophen, periplasmatic
   thiomethyl-sulphoxide-conjugate-acetaminophen [cytosol] → thiomethyl-sulphoxide-conjugate-acetaminophen [periplasm]

1036. thiomethyl-sulphoxide-conjugate-acetaminophen diffusion extracellular to periplasm
   thiomethyl-sulphoxide-conjugate-acetaminophen [extracellular space] ⇌ thiomethyl-sulphoxide-conjugate-acetaminophen [periplasm]

1037. Thymidine diffusion extracellular to periplasm
   Thymidine [extracellular space] ⇌ Thymidine [periplasm]

1038. Thymidine Transport in via Proton Symport Reversible, periplasmatic
   H+ [periplasm] + Thymidine [periplasm] ⇌ H+ [cytosol] + Thymidine [cytosol]

1039. Thymidine Transport in via Sodium Symport, periplasmatic
   Sodium [periplasm] + Thymidine [periplasm] → Sodium [cytosol] + Thymidine [cytosol]

1040. beta-glucuronidase reaction product export Tolfenamic Acid 1A, periplasmatic
   Tolfenamic Acid 1A [cytosol] → Tolfenamic Acid 1A [periplasm]

1041. Tolfenamic Acid 1A diffusion extracellular to periplasm
   Tolfenamic Acid 1A [extracellular space] ⇌ Tolfenamic Acid 1A [periplasm]

1042. beta-glucuronidase reaction product export Tolfenamic Acid 1B, periplasmatic
   Tolfenamic Acid 1B [cytosol] → Tolfenamic Acid 1B [periplasm]

1043. Tolfenamic Acid 1B diffusion extracellular to periplasm
   Tolfenamic Acid 1B [extracellular space] ⇌ Tolfenamic Acid 1B [periplasm]

1044. beta-glucuronidase reaction product export Tolfenamic Acid 1X, periplasmatic
   Tolfenamic Acid 1X [cytosol] → Tolfenamic Acid 1X [periplasm]

1045. Tolfenamic Acid 1X diffusion extracellular to periplasm
   Tolfenamic Acid 1X [extracellular space] ⇌ Tolfenamic Acid 1X [periplasm]

1046. beta-glucuronidase reaction product export Tolfenamic Acid 2A, periplasmatic
   Tolfenamic Acid 2A [cytosol] → Tolfenamic Acid 2A [periplasm]

1047. Tolfenamic Acid 2A diffusion extracellular to periplasm
   Tolfenamic Acid 2A [extracellular space] ⇌ Tolfenamic Acid 2A [periplasm]

1048. beta-glucuronidase reaction product export Tolfenamic Acid 2, periplasmatic
   Tolfenamic Acid 2 [cytosol] → Tolfenamic Acid 2 [periplasm]

1049. Tolfenamic Acid 2 diffusion extracellular to periplasm
   Tolfenamic Acid 2 [extracellular space] ⇌ Tolfenamic Acid 2 [periplasm]

1050. beta-glucuronidase reaction product export Tolfenamic Acid 3, periplasmatic
   Tolfenamic Acid 3 [cytosol] → Tolfenamic Acid 3 [periplasm]

1051. Tolfenamic Acid 3 diffusion extracellular to periplasm
   Tolfenamic Acid 3 [extracellular space] ⇌ Tolfenamic Acid 3 [periplasm]

1052. beta-glucuronidase reaction product export Tolfenamic Acid 4, periplasmatic
   Tolfenamic Acid 4 [cytosol] → Tolfenamic Acid 4 [periplasm]

1053. Tolfenamic Acid 4 diffusion extracellular to periplasm
   Tolfenamic Acid 4 [extracellular space] ⇌ Tolfenamic Acid 4 [periplasm]

1054. N-(2-Hydroxymethyl-3-Chlorophenyl)-Anthranilic Acid  diffusion extracellular to periplasm
   N-(2-Hydroxymethyl-3-Chlorophenyl)-Anthranilic Acid [extracellular space] ⇌ N-(2-Hydroxymethyl-3-Chlorophenyl)-Anthranilic Acid [periplasm]

1055. Glucuronate transport in via proton symport N-(2-Hydroxymethyl-3-Chlorophenyl)-Anthranilic Acid, periplasmatic
   H+ [periplasm] + N-(2-Hydroxymethyl-3-Chlorophenyl)-Anthranilic Acid [periplasm] → H+ [cytosol] + N-(2-Hydroxymethyl-3-Chlorophenyl)-Anthranilic Acid [cytosol]

1056. N-(2-Hydroxymethyl-3-Chloro-4-Hydroxyphenyl)-Anthranilic Acid  diffusion extracellular to periplasm
   N-(2-Hydroxymethyl-3-Chloro-4-Hydroxyphenyl)-Anthranilic Acid [extracellular space] ⇌ N-(2-Hydroxymethyl-3-Chloro-4-Hydroxyphenyl)-Anthranilic Acid [periplasm]

1057. Glucuronate transport in via proton symport N-(2-Hydroxymethyl-3-Chloro-4-Hydroxyphenyl)-Anthranilic Acid, periplasmatic
   H+ [periplasm] + N-(2-Hydroxymethyl-3-Chloro-4-Hydroxyphenyl)-Anthranilic Acid [periplasm] → H+ [cytosol] + N-(2-Hydroxymethyl-3-Chloro-4-Hydroxyphenyl)-Anthranilic Acid [cytosol]

1058. N-(2-Formyl-3-Chlorophenyl) Anthranilic Acid  diffusion extracellular to periplasm
   N-(2-Formyl-3-Chlorophenyl) Anthranilic Acid [extracellular space] ⇌ N-(2-Formyl-3-Chlorophenyl) Anthranilic Acid [periplasm]

1059. Glucuronate transport in via proton symport N-(2-Formyl-3-Chlorophenyl) Anthranilic Acid, periplasmatic
   H+ [periplasm] + N-(2-Formyl-3-Chlorophenyl) Anthranilic Acid [periplasm] → H+ [cytosol] + N-(2-Formyl-3-Chlorophenyl) Anthranilic Acid [cytosol]

1060. Tolfenamic Acid M4A diffusion extracellular to periplasm
   Tolfenamic Acid M4A [extracellular space] ⇌ Tolfenamic Acid M4A [periplasm]

1061. Glucuronate transport in via proton symport Tolfenamic Acid M4A, periplasmatic
   H+ [periplasm] + Tolfenamic Acid M4A [periplasm] → H+ [cytosol] + Tolfenamic Acid M4A [cytosol]

1062. N-(2-Methyl-3- Chloro-4-Hydroxyphenyl)-Anthranilic Acid  diffusion extracellular to periplasm
   N-(2-Methyl-3- Chloro-4-Hydroxyphenyl)-Anthranilic Acid [extracellular space] ⇌ N-(2-Methyl-3- Chloro-4-Hydroxyphenyl)-Anthranilic Acid [periplasm]

1063. Glucuronate transport in via proton symport N-(2-Methyl-3- Chloro-4-Hydroxyphenyl)-Anthranilic Acid, periplasmatic
   H+ [periplasm] + N-(2-Methyl-3- Chloro-4-Hydroxyphenyl)-Anthranilic Acid [periplasm] → H+ [cytosol] + N-(2-Methyl-3- Chloro-4-Hydroxyphenyl)-Anthranilic Acid [cytosol]

1064. Tolfenamic Acid M5A diffusion extracellular to periplasm
   Tolfenamic Acid M5A [extracellular space] ⇌ Tolfenamic Acid M5A [periplasm]

1065. Glucuronate transport in via proton symport Tolfenamic Acid M5A, periplasmatic
   H+ [periplasm] + Tolfenamic Acid M5A [periplasm] → H+ [cytosol] + Tolfenamic Acid M5A [cytosol]

1066. Tolfenamic Acid M5B diffusion extracellular to periplasm
   Tolfenamic Acid M5B [extracellular space] ⇌ Tolfenamic Acid M5B [periplasm]

1067. Glucuronate transport in via proton symport Tolfenamic Acid M5B, periplasmatic
   H+ [periplasm] + Tolfenamic Acid M5B [periplasm] → H+ [cytosol] + Tolfenamic Acid M5B [cytosol]

1068. N-(2-Methyl-3-Chloro-5-Hydroxyphenyl)-Anthranilic Acid  diffusion extracellular to periplasm
   N-(2-Methyl-3-Chloro-5-Hydroxyphenyl)-Anthranilic Acid [extracellular space] ⇌ N-(2-Methyl-3-Chloro-5-Hydroxyphenyl)-Anthranilic Acid [periplasm]

1069. Glucuronate transport in via proton symport N-(2-Methyl-3-Chloro-5-Hydroxyphenyl)-Anthranilic Acid, periplasmatic
   H+ [periplasm] + N-(2-Methyl-3-Chloro-5-Hydroxyphenyl)-Anthranilic Acid [periplasm] → H+ [cytosol] + N-(2-Methyl-3-Chloro-5-Hydroxyphenyl)-Anthranilic Acid [cytosol]

1070. beta-glucuronidase reaction product export N-(2-Methyl-3-Chloro-5-Hydroxyphenyl)-Anthranilic Acid, periplasmatic
   N-(2-Methyl-3-Chloro-5-Hydroxyphenyl)-Anthranilic Acid [cytosol] → N-(2-Methyl-3-Chloro-5-Hydroxyphenyl)-Anthranilic Acid [periplasm]

1071. N-(2-Carboxy-3-Chlorophenyl)-Anthranilic Acid  diffusion extracellular to periplasm
   N-(2-Carboxy-3-Chlorophenyl)-Anthranilic Acid [extracellular space] ⇌ N-(2-Carboxy-3-Chlorophenyl)-Anthranilic Acid [periplasm]

1072. Glucuronate transport in via proton symport N-(2-Carboxy-3-Chlorophenyl)-Anthranilic Acid, periplasmatic
   H+ [periplasm] + N-(2-Carboxy-3-Chlorophenyl)-Anthranilic Acid [periplasm] → H+ [cytosol] + N-(2-Carboxy-3-Chlorophenyl)-Anthranilic Acid [cytosol]

1073. N-(2-Methyl-3-Chloro-4-Metoxyphenyl)-Anthranilic Acid  diffusion extracellular to periplasm
   N-(2-Methyl-3-Chloro-4-Metoxyphenyl)-Anthranilic Acid [extracellular space] ⇌ N-(2-Methyl-3-Chloro-4-Metoxyphenyl)-Anthranilic Acid [periplasm]

1074. Glucuronate transport in via proton symport N-(2-Methyl-3-Chloro-4-Metoxyphenyl)-Anthranilic Acid, periplasmatic
   H+ [periplasm] + N-(2-Methyl-3-Chloro-4-Metoxyphenyl)-Anthranilic Acid [periplasm] → H+ [cytosol] + N-(2-Methyl-3-Chloro-4-Metoxyphenyl)-Anthranilic Acid [cytosol]

1075. beta-glucuronidase reaction product export Tolfenamic Acid, periplasmatic
   Tolfenamic Acid [cytosol] → Tolfenamic Acid [periplasm]

1076. Tolfenamic Acid diffusion extracellular to periplasm
   Tolfenamic Acid [extracellular space] ⇌ Tolfenamic Acid [periplasm]

1077. Telmisartan Glucuronide diffusion extracellular to periplasm
   Telmisartan Glucuronide [extracellular space] ⇌ Telmisartan Glucuronide [periplasm]

1078. Glucuronate transport in via proton symport Telmisartan Glucuronide, periplasmatic
   H+ [periplasm] + Telmisartan Glucuronide [periplasm] → H+ [cytosol] + Telmisartan Glucuronide [cytosol]

1079. beta-glucuronidase reaction product export Telmisartan, periplasmatic
   Telmisartan [cytosol] → Telmisartan [periplasm]

1080. Telmisartan diffusion extracellular to periplasm
   Telmisartan [extracellular space] ⇌ Telmisartan [periplasm]

1081. beta-glucuronidase reaction product export thiomethyl-conjugate-acetaminophen, periplasmatic
   thiomethyl-conjugate-acetaminophen [cytosol] → thiomethyl-conjugate-acetaminophen [periplasm]

1082. thiomethyl-conjugate-acetaminophen diffusion extracellular to periplasm
   thiomethyl-conjugate-acetaminophen [extracellular space] ⇌ thiomethyl-conjugate-acetaminophen [periplasm]

1083. Trimethylamine N-oxide diffusion extracellular to periplasm
   Trimethylamine N-oxide [extracellular space] ⇌ Trimethylamine N-oxide [periplasm]

1084. trimethylamine diffusion extracellular to periplasm
   trimethylamine [extracellular space] ⇌ trimethylamine [periplasm]

1085. Tolcapone N-Acetyl Amino Glucuronide diffusion extracellular to periplasm
   Tolcapone N-Acetyl Amino Glucuronide [extracellular space] ⇌ Tolcapone N-Acetyl Amino Glucuronide [periplasm]

1086. Glucuronate transport in via proton symport Tolcapone N-Acetyl Amino Glucuronide, periplasmatic
   H+ [periplasm] + Tolcapone N-Acetyl Amino Glucuronide [periplasm] → H+ [cytosol] + Tolcapone N-Acetyl Amino Glucuronide [cytosol]

1087. beta-glucuronidase reaction product export Tolcapone N-Acetyl Amino Metabolite, periplasmatic
   Tolcapone N-Acetyl Amino Metabolite [cytosol] → Tolcapone N-Acetyl Amino Metabolite [periplasm]

1088. Tolcapone N-Acetyl Amino Metabolite diffusion extracellular to periplasm
   Tolcapone N-Acetyl Amino Metabolite [extracellular space] ⇌ Tolcapone N-Acetyl Amino Metabolite [periplasm]

1089. Tolcapone Amine Glucuronide diffusion extracellular to periplasm
   Tolcapone Amine Glucuronide [extracellular space] ⇌ Tolcapone Amine Glucuronide [periplasm]

1090. Glucuronate transport in via proton symport Tolcapone Amine Glucuronide, periplasmatic
   H+ [periplasm] + Tolcapone Amine Glucuronide [periplasm] → H+ [cytosol] + Tolcapone Amine Glucuronide [cytosol]

1091. beta-glucuronidase reaction product export Tolcapone Amine Derivative, periplasmatic
   Tolcapone Amine Derivative [cytosol] → Tolcapone Amine Derivative [periplasm]

1092. Tolcapone Amine Derivative diffusion extracellular to periplasm
   Tolcapone Amine Derivative [extracellular space] ⇌ Tolcapone Amine Derivative [periplasm]

1093. Tolcapone 3-Beta-D-Glucuronide diffusion extracellular to periplasm
   Tolcapone 3-Beta-D-Glucuronide [extracellular space] ⇌ Tolcapone 3-Beta-D-Glucuronide [periplasm]

1094. Glucuronate transport in via proton symport Tolcapone 3-Beta-D-Glucuronide, periplasmatic
   H+ [periplasm] + Tolcapone 3-Beta-D-Glucuronide [periplasm] → H+ [cytosol] + Tolcapone 3-Beta-D-Glucuronide [cytosol]

1095. beta-glucuronidase reaction product export Tolcapone?Ñ?è, periplasmatic
   Tolcapone [cytosol] → Tolcapone [periplasm]

1096. Tolcapone?Ñ?è diffusion extracellular to periplasm
   Tolcapone [extracellular space] ⇌ Tolcapone [periplasm]

1097. beta-glucuronidase reaction product export Tempol Hydroxylamine, periplasmatic
   Tempol Hydroxylamine [cytosol] → Tempol Hydroxylamine [periplasm]

1098. Tempol Hydroxylamine diffusion extracellular to periplasm
   Tempol Hydroxylamine [extracellular space] ⇌ Tempol Hydroxylamine [periplasm]

1099. Tempol 1-O-Glucuronide And 4-O-Glucoside diffusion extracellular to periplasm
   Tempol 1-O-Glucuronide And 4-O-Glucoside [extracellular space] ⇌ Tempol 1-O-Glucuronide And 4-O-Glucoside [periplasm]

1100. Glucuronate transport in via proton symport Tempol 1-O-Glucuronide And 4-O-Glucoside, periplasmatic
   H+ [periplasm] + Tempol 1-O-Glucuronide And 4-O-Glucoside [periplasm] → H+ [cytosol] + Tempol 1-O-Glucuronide And 4-O-Glucoside [cytosol]

1101. Tempol 4-O-Glucuronide diffusion extracellular to periplasm
   Tempol 4-O-Glucuronide [extracellular space] ⇌ Tempol 4-O-Glucuronide [periplasm]

1102. Glucuronate transport in via proton symport Tempol 4-O-Glucuronide, periplasmatic
   H+ [periplasm] + Tempol 4-O-Glucuronide [periplasm] → H+ [cytosol] + Tempol 4-O-Glucuronide [cytosol]

1103. beta-glucuronidase reaction product export Tempol 4-O-Glucoside, periplasmatic
   Tempol 4-O-Glucoside [cytosol] → Tempol 4-O-Glucoside [periplasm]

1104. Tempol 4-O-Glucoside diffusion extracellular to periplasm
   Tempol 4-O-Glucoside [extracellular space] ⇌ Tempol 4-O-Glucoside [periplasm]

1105. Trehalose diffusion extracellular to periplasm
   Trehalose [extracellular space] ⇌ Trehalose [periplasm]

1106. trehalose transport via PEP:Pyr PTS, periplasmatic, EC 2.7.1.69
   Phosphoenolpyruvate [cytosol] + Trehalose [periplasm] → Pyruvate [cytosol] + alpha,alpha-Trehalose 6-phosphate [cytosol]

1107. L-tryptophan diffusion extracellular to periplasm
   L-tryptophan [extracellular space] ⇌ L-tryptophan [periplasm]

1108. L-tryptophan reversible transport via proton symport, periplasmatic
   H+ [periplasm] + L-tryptophan [periplasm] ⇌ H+ [cytosol] + L-tryptophan [cytosol]

1109. thiomethyl-sulphoxide-acetaminophen-glucuronide diffusion extracellular to periplasm
   thiomethyl-sulphoxide-acetaminophen-glucuronide [extracellular space] ⇌ thiomethyl-sulphoxide-acetaminophen-glucuronide [periplasm]

1110. Glucuronate transport in via proton symport thiomethyl-sulphoxide-acetaminophen-glucuronide, periplasmatic
   H+ [periplasm] + thiomethyl-sulphoxide-acetaminophen-glucuronide [periplasm] → H+ [cytosol] + thiomethyl-sulphoxide-acetaminophen-glucuronide [cytosol]

1111. thiosulfate(2-) diffusion extracellular to periplasm
   thiosulfate(2-) [extracellular space] ⇌ thiosulfate(2-) [periplasm]

1112. thiosulfate transport via ABC system, periplasmatic, EC 3.6.3.25
   ATP [cytosol] + H2O [cytosol] + thiosulfate(2-) [periplasm] → ADP [cytosol] + H+ [cytosol] + phosphate [cytosol] + thiosulfate(2-) [cytosol]

1113. tetradecanoate (n-C14:0) diffusion extracellular to periplasm
   tetradecanoate (n-C14:0) [extracellular space] ⇌ tetradecanoate (n-C14:0) [periplasm]

1114. Tetradecanoate transport via proton symport, periplasmatic
   H+ [periplasm] + tetradecanoate (n-C14:0) [periplasm] → H+ [cytosol] + tetradecanoate (n-C14:0) [cytosol]

1115. L-tyrosine diffusion extracellular to periplasm
   L-tyrosine [extracellular space] ⇌ L-tyrosine [periplasm]

1116. L-tyrosine reversible transport via proton symport, periplasmatic
   H+ [periplasm] + L-tyrosine [periplasm] ⇌ H+ [cytosol] + L-tyrosine [cytosol]

1117. uracil diffusion extracellular to periplasm
   uracil [extracellular space] ⇌ uracil [periplasm]

1118. uracil transport in via proton symport, periplasmatic
   H+ [periplasm] + uracil [periplasm] → H+ [cytosol] + uracil [cytosol]

1119. Uridine diffusion extracellular to periplasm
   Uridine [extracellular space] ⇌ Uridine [periplasm]

1120. Uridine Transport in via Proton Symport Reversible, periplasmatic
   H+ [periplasm] + Uridine [periplasm] ⇌ H+ [cytosol] + Uridine [cytosol]

1121. Uridine Transport in via Sodium Symport, periplasmatic
   Sodium [periplasm] + Uridine [periplasm] → Sodium [cytosol] + Uridine [cytosol]

1122. L-valine diffusion extracellular to periplasm
   L-valine [extracellular space] ⇌ L-valine [periplasm]

1123. L-valine transport via ABC system, periplasmatic
   ATP [cytosol] + H2O [cytosol] + L-valine [periplasm] → ADP [cytosol] + H+ [cytosol] + phosphate [cytosol] + L-valine [cytosol]

1124. L-valine reversible transport via proton symport, periplasmatic
   H+ [periplasm] + L-valine [periplasm] ⇌ H+ [cytosol] + L-valine [cytosol]

1125. Xanthine diffusion extracellular to periplasm
   Xanthine [extracellular space] ⇌ Xanthine [periplasm]

1126. xanthine transport in via proton symport, periplasmatic
   H+ [periplasm] + Xanthine [periplasm] → H+ [cytosol] + Xanthine [cytosol]

1127. aldehydo-D-xylose diffusion extracellular to periplasm
   aldehydo-D-xylose [extracellular space] ⇌ aldehydo-D-xylose [periplasm]

1128. D-xylose transport via ABC system, periplasmatic
   ATP [cytosol] + H2O [cytosol] + aldehydo-D-xylose [periplasm] → ADP [cytosol] + H+ [cytosol] + phosphate [cytosol] + aldehydo-D-xylose [cytosol]

1129. D-Xylose Reversible Transport, periplasmatic
   aldehydo-D-xylose [periplasm] ⇌ aldehydo-D-xylose [cytosol]

1130. Zinc diffusion extracellular to periplasm
   Zinc [extracellular space] ⇌ Zinc [periplasm]

1131. zinc transport via ABC system, periplasmatic, EC 3.6.3.5
   ATP [cytosol] + H2O [cytosol] + Zinc [periplasm] → ADP [cytosol] + H+ [cytosol] + phosphate [cytosol] + Zinc [cytosol]

Subsystem: Transport, periplasmatic